One subsystem of KBase model GCF_000306785.1, a genome-scale metabolic model of Modestobacter italicus: 60 reactions and 65 genes.
The model file names no subsystems; reactions are grouped by the subsystem or pathway that their identifiers have in BiGG, VMH, KEGG or MetaCyc, so a group may be only a fragment of its pathway.

reaction | equation | compartment | EC | gene rule | PMID
ATP:AMP phosphotransferase | ATP + AMP + H+ <=> 2 ADP | cytosol | 2.7.4.3 | MODMU_RS11595 and MODMU_RS23195 | -
1-(5-Phospho-D-ribosyl)-5-amino-4-imidazolecarboxylate carboxy-lyase | H+ + 5'-Phosphoribosyl-4-carboxy-5-aminoimidazole => CO2 + AIR | cytosol | 4.1.1.21 | (MODMU_RS22460 and MODMU_RS22455) or MODMU_RS22460 or MODMU_RS22455 | -
2-(Formamido)-N1-(5-phosphoribosyl)acetamidine cyclo-ligase (ADP-forming) | ATP + 5'-Phosphoribosylformylglycinamidine <=> ADP + Phosphate + H+ + AIR | cytosol | 6.3.3.1 | MODMU_RS24315 | -
2'-Deoxyguanosine 5'-monophosphate phosphohydrolase | H2O + dGMP => Phosphate + Deoxyguanosine | cytosol | 3.1.3.5 | MODMU_RS21240 and MODMU_RS19915 and MODMU_RS12310 | -
dGTP triphosphohydrolase | H2O + dGTP <=> Deoxyguanosine + Triphosphate | cytosol | 3.1.5.1 | MODMU_RS12440 | -
Deoxyguanosine:orthophosphate ribosyltransferase | Phosphate + Deoxyguanosine <=> Guanine + deoxyribose-1-phosphate | cytosol | 2.4.2.1, 2.4.2.4 | MODMU_RS22650 | -
guanosine:phosphate alpha-D-ribosyltransferase | Phosphate + Guanosine <=> Guanine + Ribose 1-phosphate | cytosol | 2.4.2.1, 2.4.2.15 | MODMU_RS22650 | -
GMP:diphosphate 5-phospho-alpha-D-ribosyltransferase | PRPP + Guanine => PPi + H+ + GMP | cytosol | 2.4.2.22, 2.4.2.7, 2.4.2.8 | MODMU_RS03495 or MODMU_RS00615 | -
Guanosine 5'-monophosphate phosphohydrolase | H2O + GMP => Phosphate + Guanosine | cytosol | 3.1.3.5 | MODMU_RS21240 and MODMU_RS19915 and MODMU_RS12310 | -
Guanosine ribohydrolase | H2O + Guanosine <=> D-Ribose + Guanine | cytosol | 3.2.2.1, 3.2.2.8 | MODMU_RS14225 and MODMU_RS00455 and MODMU_RS13230 | -
Adenosine ribohydrolase | H2O + Adenosine <=> D-Ribose + Adenine | cytosol | 3.2.2.1, 3.2.2.7, 3.2.2.8 | MODMU_RS13230 and MODMU_RS14225 and MODMU_RS00455 | -
Xanthosine ribohydrolase | H2O + Xanthosine <=> D-Ribose + XAN | cytosol | 3.2.2.1, 3.2.2.8 | MODMU_RS14225 and MODMU_RS00455 and MODMU_RS13230 | -
Inosine ribohydrolase | H2O + Inosine <=> D-Ribose + HYXN | cytosol | 3.2.2.1, 3.2.2.2, 3.2.2.8 | MODMU_RS14225 and MODMU_RS00455 and MODMU_RS13230 | -
IMP:diphosphate phospho-D-ribosyltransferase | PRPP + HYXN => PPi + H+ + IMP | cytosol | 2.4.2.8 | MODMU_RS03495 | -
IMP:L-aspartate ligase (GDP-forming) | GTP + L-Aspartate + IMP => Phosphate + GDP + 2 H+ + Adenylosuccinate | cytosol | 6.3.4.4 | MODMU_RS24405 | -
N6-(1,2-dicarboxyethyl)AMP AMP-lyase (fumarate-forming) | Adenylosuccinate <=> AMP + Fumarate | cytosol | 4.3.2.2 | MODMU_RS24370 | -
1-(5'-Phosphoribosyl)-5-amino-4-(N-succinocarboxamide)-imidazole AMP-lyase | SAICAR <=> H+ + Fumarate + AICAR | cytosol | 4.3.2.2 | MODMU_RS24370 | -
10-Formyltetrahydrofolate:5'-phosphoribosyl-5-amino-4-imidazolecarboxamide formyltransferase | 10-Formyltetrahydrofolate + AICAR <=> Tetrahydrofolate + FAICAR | cytosol | 2.1.2.3 | MODMU_RS22870 | -
10-Formyltetrahydrofolate:5'-phosphoribosylglycinamide formyltransferase | 10-Formyltetrahydrofolate + GAR <=> H+ + Tetrahydrofolate + N-Formyl-GAR | cytosol | 2.1.2.2 | MODMU_RS22875 | -
5'-Phosphoribosylformylglycinamide:L-glutamine amido-ligase (ADP-forming) | H2O + ATP + L-Glutamine + N-Formyl-GAR => ADP + Phosphate + L-Glutamate + H+ + 5'-Phosphoribosylformylglycinamidine | cytosol | 6.3.5.3 | MODMU_RS24345 and MODMU_RS24355 and MODMU_RS24350 | -
IMP 1,2-hydrolase (decyclizing) | H2O + IMP <=> FAICAR | cytosol | 2.1.2.3, 3.5.4.10 | MODMU_RS22870 | -
Inosine 5'-monophosphate phosphohydrolase | H2O + IMP => Phosphate + Inosine | cytosol | 3.1.3.5, 3.1.3.99 | MODMU_RS21240 and MODMU_RS19915 and MODMU_RS12310 | -
inosine:phosphate alpha-D-ribosyltransferase | Phosphate + Inosine <=> HYXN + Ribose 1-phosphate | cytosol | 2.4.2.1, 2.4.2.15 | MODMU_RS22650 | -
hypoxanthine:NAD+ oxidoreductase | H2O + NAD + HYXN <=> NADH + H+ + XAN | cytosol | 1.17.1.4 | MODMU_RS10765 or (MODMU_RS01025 and MODMU_RS11510) or MODMU_RS01035 or (MODMU_RS01030 and MODMU_RS11515) | -
xanthine:NAD+ oxidoreductase | H2O + NAD + XAN => NADH + H+ + Urate | cytosol | 1.1.1.204, 1.17.1.4 | MODMU_RS10765 or (MODMU_RS01025 and MODMU_RS01035 and MODMU_RS11510 and MODMU_RS01030 and MODMU_RS11515) | -
XMP:pyrophosphate phosphoribosyltransferase | PRPP + XAN => PPi + H+ + XMP | cytosol | 2.4.2.22, 2.4.2.8 | MODMU_RS03495 or MODMU_RS00615 | -
Xanthosine-5'-phosphate:L-glutamine amido-ligase (AMP-forming) | H2O + ATP + L-Glutamine + XMP => PPi + AMP + L-Glutamate + 3 H+ + GMP | cytosol | 6.3.5.2 | MODMU_RS20615 and MODMU_RS22970 | -
ATP:GMP phosphotransferase | ATP + H+ + GMP <=> ADP + GDP | cytosol | 2.7.4.8 | MODMU_RS15780 | -
Xanthosine 5'-phosphate phosphohydrolase | H2O + XMP => Phosphate + Xanthosine | cytosol | 3.1.3.5 | MODMU_RS21240 and MODMU_RS19915 and MODMU_RS12310 | -
Xanthosine:orthophosphate ribosyltransferase | Phosphate + Xanthosine <=> XAN + Ribose 1-phosphate | cytosol | 2.4.2.-, 2.4.2.1 | MODMU_RS22650 | -
Adenosine:phosphate alpha-D-ribosyltransferase | Phosphate + Adenosine <=> Adenine + Ribose 1-phosphate | cytosol | 2.4.2.1 | MODMU_RS22650 | -
AMP:diphosphate phospho-D-ribosyltransferase | PRPP + Adenine => PPi + AMP + H+ | cytosol | 2.4.2.7, 2.4.2.8 | MODMU_RS15965 | -
Deoxyadenosine:orthophosphate ribosyltransferase | Phosphate + Deoxyadenosine <=> Adenine + deoxyribose-1-phosphate | cytosol | 2.4.2.1 | MODMU_RS22650 | -
Deoxyinosine:orthophosphate ribosyltransferase | Phosphate + Deoxyinosine <=> HYXN + deoxyribose-1-phosphate | cytosol | 2.4.2.1, 2.4.2.4 | MODMU_RS22650 | -
IMP:NAD+ oxidoreductase | H2O + NAD + IMP <=> NADH + H+ + XMP | cytosol | 1.1.1.205 | MODMU_RS22975 and MODMU_RS22980 and MODMU_RS01415 | -
Guanine aminohydrolase | H2O + H+ + Guanine => NH3 + XAN | cytosol | 3.5.4.3 | MODMU_RS17625 and MODMU_RS01040 | -
Allantoate amidinohydrolase | H2O + Allantoate <=> Urea + Ureidoglycolate | cytosol | 3.5.3.4 | MODMU_RS01015 | -
Urea amidohydrolase | H2O + 2 H+ + Urea => CO2 + 2 NH3 | cytosol | 3.5.1.5 | (MODMU_RS00980 and MODMU_RS00990 and MODMU_RS00985) or (MODMU_RS01000 and MODMU_RS00995 and MODMU_RS01005) | -
rxn04457 | 5-Hydroxy-2-oxo-4-ureido-2,5-dihydro-1H-imidazole-5-carboxylate => CO2 + (R)-Allantoin | cytosol | - | - | -
5-phosphoribosylamine:diphosphate phospho-alpha-D-ribosyltransferase (glutamate-amidating) | H2O + L-Glutamine + PRPP => PPi + L-Glutamate + H+ + 5-Phosphoribosylamine | cytosol | 2.4.2.14 | MODMU_RS24320 | -
5-Phospho-D-ribosylamine:glycine ligase (ADP-forming) | ATP + Glycine + 5-Phosphoribosylamine => ADP + Phosphate + H+ + GAR | cytosol | 6.3.4.13 | MODMU_RS24390 | -
ATP:GDP phosphotransferase | ATP + GDP <=> ADP + GTP | cytosol | 2.7.4.6 | MODMU_RS08245 | -
Adenosine 5'-monophosphate phosphohydrolase | H2O + AMP => Phosphate + Adenosine | cytosol | 3.1.3.5 | MODMU_RS21240 and MODMU_RS19915 and MODMU_RS12310 | -
ATP:adenosine 5'-phosphotransferase | ATP + Adenosine <=> ADP + AMP + H+ | cytosol | 2.7.1.20, 2.7.1.74 | MODMU_RS16650 | -
Adenosine aminohydrolase | H2O + H+ + Adenosine => NH3 + Inosine | cytosol | 3.5.4.4 | MODMU_RS05275 and MODMU_RS22755 | -
ATP:(d)GMP phosphotransferase | ATP + H+ + dGMP <=> ADP + dGDP | cytosol | 2.7.4.12, 2.7.4.8 | MODMU_RS15780 | -
ATP:dGDP phosphotransferase | ATP + dGDP <=> ADP + dGTP | cytosol | 2.7.4.6 | MODMU_RS08245 | -
1-(5-Phosphoribosyl)-5-amino-4-carboxyimidazole:L-aspartate ligase (ADP-forming) | ATP + L-Aspartate + 5'-Phosphoribosyl-4-carboxy-5-aminoimidazole => ADP + Phosphate + H+ + SAICAR | cytosol | 6.3.2.6 | MODMU_RS24365 | -
ATP:IDP phosphotransferase | ATP + IDP <=> ADP + ITP | cytosol | 2.7.4.6 | MODMU_RS08245 | -
ADPribose ribophosphohydrolase | H2O + ADPribose => AMP + 2 H+ + ribose-5-phosphate | cytosol | 3.6.1.-, 3.6.1.13, 3.6.1.21 | MODMU_RS19715 and MODMU_RS00670 and MODMU_RS15155 | -
ATP:sulfate adenylyltransferase | ATP + Sulfate <=> PPi + APS | cytosol | 2.7.7.4 | MODMU_RS24015 or MODMU_RS24020 | -
ATP:adenylylsulfate 3'-phosphotransferase | ATP + APS <=> ADP + 3-phosphoadenylylsulfate + H+ | cytosol | 2.7.1.25 | MODMU_RS26675 | -
ATP:GTP 3'-diphosphotransferase | ATP + GTP <=> AMP + 2 H+ + Guanosine 5'-triphosphate,3'-diphosphate | cytosol | 2.7.6.5 | MODMU_RS15960 | -
ATP diphosphate-lyase (cyclizing; 3',5'-cyclic-AMP-forming) | ATP => PPi + H+ + cAMP | cytosol | 4.6.1.1 | (MODMU_RS21580 and MODMU_RS18660 and MODMU_RS00200 and MODMU_RS09875 and MODMU_RS08795 and MODMU_RS08595) or (MODMU_RS21580 and MODMU_RS18660 and MODMU_RS00200 and MODMU_RS09875 and MODMU_RS08795 and MODMU_RS08595) | -
ATP:dAMP phosphotransferase | ATP + H+ + dAMP <=> ADP + dADP | cytosol | 2.7.4.11, 2.7.4.3 | MODMU_RS11595 and MODMU_RS23195 | -
ATP:dADP phosphotransferase | ATP + dADP <=> ADP + dATP | cytosol | 2.7.4.6 | MODMU_RS08245 | -
2'-Deoxyadenosine 5'-monophosphate phosphohydrolase | H2O + dAMP => Phosphate + Deoxyadenosine | cytosol | 3.1.3.5 | MODMU_RS21240 and MODMU_RS19915 and MODMU_RS12310 | -
Deoxyadenosine aminohydrolase | H2O + H+ + Deoxyadenosine => NH3 + Deoxyinosine | cytosol | 3.5.4.4 | MODMU_RS05275 and MODMU_RS22755 | -
ATP:carbamate phosphotransferase | ATP + CO2 + NH3 <=> ADP + 2 H+ + Carbamoylphosphate | cytosol | 2.7.2.2 | MODMU_RS00915 | -
2'-Deoxyadenosine 5'-triphosphate:oxydized-thioredoxin 2'-oxidoreductase | ATP + trdrd => H2O + dATP + trdox | cytosol | 1.17.4.2 | - | -

Genes: MODMU_RS03495, MODMU_RS22650, MODMU_RS24370, MODMU_RS10765, MODMU_RS01025, MODMU_RS11510, MODMU_RS01035, MODMU_RS01030, MODMU_RS11515, MODMU_RS26675, MODMU_RS11595, MODMU_RS23195, MODMU_RS21240, MODMU_RS19915, MODMU_RS12310, MODMU_RS22460, MODMU_RS22455, MODMU_RS20615, MODMU_RS22970, MODMU_RS01015, MODMU_RS13230, MODMU_RS14225, MODMU_RS00455, MODMU_RS15965, MODMU_RS24320, MODMU_RS08245, MODMU_RS24405, MODMU_RS12440, MODMU_RS15780, MODMU_RS00615, MODMU_RS24365, MODMU_RS22870, MODMU_RS19715, MODMU_RS00670, MODMU_RS15155, MODMU_RS24390, MODMU_RS24015, MODMU_RS24020, MODMU_RS15960, MODMU_RS21580, MODMU_RS18660, MODMU_RS00200, MODMU_RS09875, MODMU_RS08795, MODMU_RS08595, MODMU_RS00980, MODMU_RS00990, MODMU_RS00985, MODMU_RS01000, MODMU_RS00995, MODMU_RS01005, MODMU_RS24315, MODMU_RS22975, MODMU_RS22980, MODMU_RS01415, MODMU_RS24345, MODMU_RS24355, MODMU_RS24350, MODMU_RS16650, MODMU_RS00915, MODMU_RS17625, MODMU_RS01040, MODMU_RS22875, MODMU_RS05275, MODMU_RS22755

Subsystem: Purine metabolism